One subsystem of 214856.0 (lanl/friendlyNets), a genome-scale metabolic model of Alistipes finegoldii: 4 reactions and 10 genes.
The model file names no subsystems; reactions are grouped by the subsystem or pathway that their identifiers have in BiGG, VMH, KEGG or MetaCyc, so a group may be only a fragment of its pathway.

1. Pyruvate:carbon-dioxide ligase (ADP-forming), EC 6.4.1.1
   H2CO3 + ATP + Pyruvate => ADP + Phosphate + Oxaloacetate + H+  (cytosol)
   Genes: BDF65661.1

2. (S)-malate:NAD+ oxidoreductase, EC 1.1.1.299, 1.1.1.37
   L-Malate + NAD <=> NADH + Oxaloacetate + H+  (cytosol)
   Genes: BDF64612.1 or BDF64320.1

3. (S)-malate hydro-lyase (fumarate-forming), EC 4.2.1.2
   L-Malate <=> H2O + Fumarate  (cytosol)
   Genes: BDF64315.1

4. 2-oxoglutarate:ferredoxin oxidoreductase (decarboxylating), EC 1.2.7.3
   CoA + 2-Oxoglutarate + 2 Oxidizedferredoxin => CO2 + H+ + Succinyl-CoA + 2 Reducedferredoxin  (cytosol)
   Genes: BDF65996.1 or BDF65406.1 or BDF65994.1 or BDF65995.1 or BDF65407.1 or BDF65407.1 or BDF65993.1

Subsystem: Citrate cycle (TCA cycle)